One subsystem of 33010.11 (emmamglass/PATHGENN), a genome-scale metabolic model of Cutibacterium avidum: 3 reactions and 6 genes.
The model file names no subsystems; reactions are grouped by the subsystem or pathway that their identifiers have in BiGG, VMH, KEGG or MetaCyc, so a group may be only a fragment of its pathway.
Gene identifiers with a prefix, such as prl:BCB70_08150, appear to be sequence matches in KEGG and can belong to other species.

- Benzamide + H2O -> Benzoate + NH3 in the cytosol. Acylamide aminohydrolase (EC 3.5.1.4), encoded by prl:BCB70_08150 or vei:Veis_0353 or lagg:B0E33_10030.
- Vanillin + H2O + NAD <-> Vanillate + NADH + 2 H+ in the cytosol. vanillin:NAD oxidoreductase (EC 1.2.1.67), encoded by pstg:E8M01_18255 or phr:C6569_00880.
- 4-Nitrophenyl phosphate + H2O <-> PNP + Phosphate in the cytosol. 4-Nitrophenylphosphatase (EC 3.1.3.1, 3.1.3.2, 3.1.3.41), encoded by pra:PALO_10685.

Subsystem: Aminobenzoate degradation